AGORA2 Streptococcus agalactiae SS1218: Pyrimidine synthesis
Organism: Streptococcus agalactiae SS1218
22 reactions and 17 genes.

reaction | equation | compartment | EC | gene rule | PMID
Carbamoyl-Phosphate Synthase (Glutamine-Hydrolysing) | 2 ATP + L-glutamine + H2O + Bicarbonate -> 2 ADP + Carbamoyl phosphate + L-glutamate + 2 H+ + phosphate | cytosol | 6.3.5.5 | 1266068.3.1173_1.peg or 1266068.3.1174_4.peg or 1266068.3.915_1.peg or 1266068.3.916_4.peg | -
aspartate carbamoyltransferase | L-aspartate + Carbamoyl phosphate -> N-Carbamoyl-L-aspartate + H+ + phosphate | cytosol | 2.1.3.2 | 1266068.3.917_5.peg | -
Dihydroorotase | (S)-dihydroorotate + H2O <-> N-Carbamoyl-L-aspartate + H+ | cytosol | 3.5.2.3 | 1266068.3.918_6.peg | -
CTP Synthase (Glutamine) | ATP + L-glutamine + H2O + UTP -> ADP + CTP + L-glutamate + 2 H+ + phosphate | cytosol | 6.3.4.2 | 1266068.3.262_19.peg | -
Fumarate dependent DHORD | (S)-dihydroorotate + Fumarate -> Orotate + Succinate | cytosol | 1.3.98.1 | 1266068.3.514_9.peg | -
Orotidine-5-phosphate pyrophosphate phosphoribosyltransferase | Orotate + 5-Phospho-alpha-D-ribose 1-diphosphate -> Orotidine 5-phosphate + Diphosphate | cytosol | 2.4.2.10 | 1266068.3.919_13.peg | -
Orotidine-5-Phosphate Decarboxylase | H+ + Orotidine 5-phosphate -> CO2 + UMP | cytosol | 4.1.1.23 | 1266068.3.920_14.peg | -
Uridine Kinase (ATP:Uridine) | ATP + Uridine -> ADP + H+ + UMP | cytosol | 2.7.1.213, 2.7.1.48 | QZ03_RS03600 | -
cytidine kinase (dCTP:Cytidine) | Cytidine + dCTP -> CMP + dCDP + H+ | cytosol | 2.7.1.48 | QZ03_RS03600 | -
cytidine kinase (dUTP:Cytidine) | Cytidine + dUTP -> CMP + dUDP + H+ | cytosol | 2.7.1.48 | QZ03_RS03600 | -
cytidine kinase (dATP:Cytidine) | Cytidine + dATP -> CMP + dADP + H+ | cytosol | 2.7.1.48 | QZ03_RS03600 | -
cytidine kinase (dGTP:Cytidine) | Cytidine + dGTP -> CMP + dGDP + H+ | cytosol | 2.7.1.48 | QZ03_RS03600 | -
cytidine kinase (dTTP:Cytidine) | Cytidine + dTTP -> CMP + dTDP + H+ | cytosol | 2.7.1.48 | QZ03_RS03600 | -
uridine kinase (GTP:Uridine) | GTP + Uridine -> GDP + H+ + UMP | cytosol | 2.7.1.48 | QZ03_RS03600 | -
uridine kinase (ITP:Uridine) | ITP(3-) + Uridine -> H+ + IDP(3-) + UMP | cytosol | 2.7.1.48 | QZ03_RS03600 | -
uridine kinase (UTP:Uridine) | Uridine + UTP -> H+ + UDP + UMP | cytosol | 2.7.1.48 | QZ03_RS03600 | -
uridine kinase (dCTP:Uridine) | dCTP + Uridine -> dCDP + H+ + UMP | cytosol | 2.7.1.48 | QZ03_RS03600 | -
uridine kinase (dUTP:Uridine) | dUTP + Uridine -> dUDP + H+ + UMP | cytosol | 2.7.1.48 | QZ03_RS03600 | -
uridine kinase (dATP:Uridine) | dATP + Uridine -> dADP + H+ + UMP | cytosol | 2.7.1.48 | QZ03_RS03600 | -
uridine kinase (dGTP:Uridine) | dGTP + Uridine -> dGDP + H+ + UMP | cytosol | 2.7.1.48 | QZ03_RS03600 | -
uridine kinase (dTTP:Uridine) | dTTP + Uridine -> dTDP + H+ + UMP | cytosol | 2.7.1.48 | QZ03_RS03600 | -
yUMP synthetase | alpha-D-Ribose 5-phosphate + uracil <-> H2O + Pseudouridine 5-phosphate | cytosol | 4.2.1.70 | (QZ03_RS01320 and QZ03_RS04315) or ((QZ03_RS03485 or QZ03_RS06240) and QZ03_RS05715 and unknown genes and QZ03_RS06750) | -